# Metabolic pathways - Campylobacter volucris (part 2 of 4)
KEGG pathway cvo01100
Organism: Campylobacter volucris (Prokaryotes > Bacteria > Campylobacterota > Campylobacter)
The steps and any description are KEGG's general ones. This genome's genes are matched to them by orthology.

Serine biosynthesis, glycerate-3P => serine (module M00020, complete in this genome):
1. 3-Phospho-D-glycerate <=> 3-Phosphonooxypyruvate. 3-Phospho-D-glycerate + NAD+ <=> 3-Phosphonooxypyruvate + NADH + H+ (R01513, EC 1.1.1.95). Catalysed by D-3-phosphoglycerate dehydrogenase / 2-oxoglutarate reductase: serA (CVOL_1165).
2. 3-Phosphonooxypyruvate <=> O-Phospho-L-serine. O-Phospho-L-serine + 2-Oxoglutarate <=> 3-Phosphonooxypyruvate + L-Glutamate (R04173, EC 2.6.1.52). Catalysed by phosphoserine aminotransferase: serC (CVOL_1333).
3. O-Phospho-L-serine <=> L-Serine. O-Phospho-L-serine + H2O <=> L-Serine + Orthophosphate (R00582, EC 3.1.3.3). Catalysed by phosphoserine phosphatase: serB (CVOL_1350).

Dissimilatory nitrate reduction, nitrate => ammonia (module M00530, complete in this genome):
1. Nitrate <=> Nitrite. Nitrite + Acceptor + H2O <=> Nitrate + Reduced acceptor (R00798, EC 1.7.99.-). Catalysed by nitrate reductase (cytochrome): napA (CVOL_0992); nitrate reductase (cytochrome), electron transfer subunit: napB (CVOL_0989). Alternatively: 2 Ferrocytochrome + Nitrate <=> 2 Ferricytochrome + Nitrite + H2O (R03071, EC 1.9.6.1). Catalysed by nitrate reductase (cytochrome): napA.
2. Nitrite <=> Ammonia. Ammonia + 2 H2O + 6 Ferricytochrome c <=> Nitrite + 6 Ferrocytochrome c + 6 H+ (R05712, EC 1.7.2.2). Catalysed by nitrite reductase (cytochrome c-552): nrfA (CVOL_0998); cytochrome c nitrite reductase small subunit: nrfH (CVOL_0997).

Phosphatidylethanolamine (PE) biosynthesis, PA => PS => PE (module M00093, complete in this genome):
1. Phosphatidate <=> CDP-diacylglycerol. CTP + Phosphatidate <=> Diphosphate + CDP-diacylglycerol (R01799, EC 2.7.7.41). Catalysed by phosphatidate cytidylyltransferase: cdsA (CVOL_1520).
2. CDP-diacylglycerol <=> Phosphatidylserine. CDP-diacylglycerol + L-Serine <=> CMP + Phosphatidylserine (R01800, EC 2.7.8.8). Catalysed by CDP-diacylglycerol---serine O-phosphatidyltransferase: pssA (CVOL_1242).
3. Phosphatidylserine <=> Phosphatidylethanolamine. Phosphatidylserine <=> Phosphatidylethanolamine + CO2 (R02055, EC 4.1.1.65). Catalysed by phosphatidylserine decarboxylase: psd (CVOL_0510), CVOL_1241.

UDP-BacNAc4NAc biosynthesis, UDP-GlcNAc => UDP-BacNAc4NAc (module M01010, complete in this genome):
1. UDP-N-acetyl-alpha-D-glucosamine <=> UDP-2-acetamido-4-dehydro-2,6-dideoxyglucose. UDP-N-acetyl-alpha-D-glucosamine <=> UDP-2-acetamido-4-dehydro-2,6-dideoxyglucose + H2O (R10266, EC 4.2.1.135). Catalysed by UDP-N-acetylglucosamine 4,6-dehydratase: pglF (CVOL_1237).
2. UDP-2-acetamido-4-dehydro-2,6-dideoxyglucose <=> UDP-2-acetamido-4-amino-2,4,6-trideoxy-alpha-D-glucose. UDP-2-acetamido-4-amino-2,4,6-trideoxy-alpha-D-glucose + 2-Oxoglutarate <=> UDP-2-acetamido-4-dehydro-2,6-dideoxyglucose + L-Glutamate (R04529, EC 2.6.1.34). Catalysed by UDP-N-acetylbacillosamine transaminase: pglE (CVOL_1236).
3. UDP-2-acetamido-4-amino-2,4,6-trideoxy-alpha-D-glucose <=> UDP-N,N'-diacetylbacillosamine. UDP-2-acetamido-4-amino-2,4,6-trideoxy-alpha-D-glucose + Acetyl-CoA <=> UDP-N,N'-diacetylbacillosamine + CoA (R10099, EC 2.3.1.203). Catalysed by UDP-N-acetylbacillosamine N-acetyltransferase: pglD (CVOL_1235).

CMP-Leg5Ac7Ac biosynthesis, UDP-BacNAc4NAc => CMP-Leg5Ac7Ac (module M01011, complete in this genome):
1. UDP-N,N'-diacetylbacillosamine <=> 2,4-Diacetamido-2,4,6-trideoxy-D-mannopyranose. UDP-N,N'-diacetylbacillosamine + H2O <=> UDP + 2,4-Diacetamido-2,4,6-trideoxy-D-mannopyranose (R10187, EC 3.2.1.184). Catalysed by GDP/UDP-N,N'-diacetylbacillosamine 2-epimerase (hydrolysing): legG (CVOL_1213).
2. 2,4-Diacetamido-2,4,6-trideoxy-D-mannopyranose <=> N,N'-Diacetyllegionaminate. 2,4-Diacetamido-2,4,6-trideoxy-D-mannopyranose + Phosphoenolpyruvate + H2O <=> N,N'-Diacetyllegionaminate + Orthophosphate (R10304, EC 2.5.1.101). Catalysed by N,N'-diacetyllegionaminate synthase: legI (CVOL_1214).
3. N,N'-Diacetyllegionaminate <=> CMP-N,N'-diacetyllegionaminate. CTP + N,N'-Diacetyllegionaminate <=> CMP-N,N'-diacetyllegionaminate + Diphosphate (R10182, EC 2.7.7.82). Catalysed by CMP-N,N'-diacetyllegionaminic acid synthase: legF (CVOL_1210).

Cysteine biosynthesis, serine => cysteine (module M00021, complete in this genome):
1. L-Serine <=> O-Acetyl-L-serine. L-Serine + Acetyl-CoA <=> O-Acetyl-L-serine + CoA (R00586, EC 2.3.1.30). Catalysed by serine O-acetyltransferase: cysE (CVOL_0739).
2. O-Acetyl-L-serine + Hydrogen sulfide <=> L-Cysteine. O-Acetyl-L-serine + Hydrogen sulfide <=> L-Cysteine + Acetate (R00897, EC 2.5.1.47). Catalysed by cysteine synthase: cysK (CVOL_1202).

Phosphate acetyltransferase-acetate kinase pathway, acetyl-CoA => acetate (module M00579, complete in this genome):
1. Acetyl-CoA <=> Acetyl phosphate. Acetyl-CoA + Orthophosphate <=> CoA + Acetyl phosphate (R00230, EC 2.3.1.8). Catalysed by phosphate acetyltransferase: pta (CVOL_0633).
2. Acetyl phosphate <=> Acetate. ATP + Acetate <=> ADP + Acetyl phosphate (R00315, EC 2.7.2.1). Catalysed by acetate kinase: ackA (CVOL_0634).

Proline degradation, proline => glutamate (module M00970, complete in this genome):
1. L-Proline <=> (S)-1-Pyrroline-5-carboxylate. L-Proline + Quinone <=> (S)-1-Pyrroline-5-carboxylate + Hydroquinone (R01253, EC 1.5.5.2). Catalysed by RHH-type transcriptional regulator, proline utilization regulon repressor / proline dehydrogenase / delta 1-pyrroline-5-carboxylate dehydrogenase: putA (CVOL_0354).
2. (S)-1-Pyrroline-5-carboxylate <=> L-Glutamate 5-semialdehyde. L-Glutamate 5-semialdehyde <=> (S)-1-Pyrroline-5-carboxylate + H2O (R03314). Non-enzymatic.
3. L-Glutamate 5-semialdehyde <=> L-Glutamate. L-Glutamate 5-semialdehyde + NADP+ + H2O <=> L-Glutamate + NADPH + H+ (R13148, EC 1.2.1.88). Catalysed by RHH-type transcriptional regulator, proline utilization regulon repressor / proline dehydrogenase / delta 1-pyrroline-5-carboxylate dehydrogenase: putA.

De novo purine biosynthesis, PRPP + glutamine => IMP (module M00048, partly present):
1. 5-Phospho-alpha-D-ribose 1-diphosphate + L-Glutamine <=> 5-Phosphoribosylamine. 5-Phosphoribosylamine + Diphosphate + L-Glutamate <=> L-Glutamine + 5-Phospho-alpha-D-ribose 1-diphosphate + H2O (R01072, EC 2.4.2.14). Catalysed by amidophosphoribosyltransferase: purF (CVOL_1396).
2. 5-Phosphoribosylamine <=> 5'-Phosphoribosylglycinamide. ATP + 5-Phosphoribosylamine + Glycine <=> ADP + Orthophosphate + 5'-Phosphoribosylglycinamide (R04144, EC 6.3.4.13). Catalysed by phosphoribosylamine---glycine ligase: purD (CVOL_0589).
3. 5'-Phosphoribosylglycinamide <=> 5'-Phosphoribosyl-N-formylglycinamide. 10-Formyltetrahydrofolate + 5'-Phosphoribosylglycinamide <=> Tetrahydrofolate + 5'-Phosphoribosyl-N-formylglycinamide (R04325, EC 2.1.2.2). Catalysed by phosphoribosylglycinamide formyltransferase 1: purN (CVOL_1458).
4. 5'-Phosphoribosyl-N-formylglycinamide <=> 2-(Formamido)-N1-(5'-phosphoribosyl)acetamidine. ATP + 5'-Phosphoribosyl-N-formylglycinamide + L-Glutamine + H2O <=> ADP + Orthophosphate + 2-(Formamido)-N1-(5'-phosphoribosyl)acetamidine + L-Glutamate (R04463, EC 6.3.5.3). Catalysed by phosphoribosylformylglycinamidine synthase subunit PurS: purS (CVOL_0700); phosphoribosylformylglycinamidine synthase subunit PurQ / glutaminase: purQ (CVOL_0699); phosphoribosylformylglycinamidine synthase subunit PurL: purL (CVOL_0482).
5. 2-(Formamido)-N1-(5'-phosphoribosyl)acetamidine <=> Aminoimidazole ribotide. ATP + 2-(Formamido)-N1-(5'-phosphoribosyl)acetamidine <=> ADP + Orthophosphate + Aminoimidazole ribotide (R04208, EC 6.3.3.1). Catalysed by phosphoribosylformylglycinamidine cyclo-ligase: purM (CVOL_0052).
6. Aminoimidazole ribotide <=> 5-Carboxyamino-1-(5-phospho-D-ribosyl)imidazole. Reaction R07404. No gene is listed for this step.
7. 5-Carboxyamino-1-(5-phospho-D-ribosyl)imidazole <=> 1-(5-Phospho-D-ribosyl)-5-amino-4-imidazolecarboxylate (R07405, EC 5.4.99.18). Catalysed by 5-(carboxyamino)imidazole ribonucleotide mutase: purE (CVOL_0977).
8. 1-(5-Phospho-D-ribosyl)-5-amino-4-imidazolecarboxylate <=> 1-(5'-Phosphoribosyl)-5-amino-4-(N-succinocarboxamide)-imidazole. ATP + 1-(5-Phospho-D-ribosyl)-5-amino-4-imidazolecarboxylate + L-Aspartate <=> ADP + Orthophosphate + 1-(5'-Phosphoribosyl)-5-amino-4-(N-succinocarboxamide)-imidazole (R04591, EC 6.3.2.6). Catalysed by phosphoribosylaminoimidazole-succinocarboxamide synthase: purC (CVOL_0701).
9. 1-(5'-Phosphoribosyl)-5-amino-4-(N-succinocarboxamide)-imidazole <=> 1-(5'-Phosphoribosyl)-5-amino-4-imidazolecarboxamide. 1-(5'-Phosphoribosyl)-5-amino-4-(N-succinocarboxamide)-imidazole <=> Fumarate + 1-(5'-Phosphoribosyl)-5-amino-4-imidazolecarboxamide (R04559, EC 4.3.2.2). Catalysed by adenylosuccinate lyase: purB.
10. 1-(5'-Phosphoribosyl)-5-amino-4-imidazolecarboxamide <=> 1-(5'-Phosphoribosyl)-5-formamido-4-imidazolecarboxamide. 10-Formyltetrahydrofolate + 1-(5'-Phosphoribosyl)-5-amino-4-imidazolecarboxamide <=> Tetrahydrofolate + 1-(5'-Phosphoribosyl)-5-formamido-4-imidazolecarboxamide (R04560, EC 2.1.2.3). Catalysed by phosphoribosylaminoimidazolecarboxamide formyltransferase / IMP cyclohydrolase: purH (CVOL_0480).
11. 1-(5'-Phosphoribosyl)-5-formamido-4-imidazolecarboxamide <=> IMP. IMP + H2O <=> 1-(5'-Phosphoribosyl)-5-formamido-4-imidazolecarboxamide (R01127, EC 3.5.4.10). Catalysed by phosphoribosylaminoimidazolecarboxamide formyltransferase / IMP cyclohydrolase: purH.

Tetrahydrofolate biosynthesis, GTP => THF (module M00126, partly present):
1. GTP <=> Formamidopyrimidine nucleoside triphosphate. Reaction R00428 (folE, CVOL_0974), as in step 1 of module M00988.
2. Formamidopyrimidine nucleoside triphosphate <=> 2,5-Diaminopyrimidine nucleoside triphosphate. Reaction R05046 (folE, CVOL_0974), as in step 2 of module M00988.
3. 2,5-Diaminopyrimidine nucleoside triphosphate <=> 2,5-Diamino-6-(5'-triphosphoryl-3',4'-trihydroxy-2'-oxopentyl)-amino-4-oxopyrimidine. Reaction R05048 (folE, CVOL_0974), as in step 3 of module M00988.
4. 2,5-Diamino-6-(5'-triphosphoryl-3',4'-trihydroxy-2'-oxopentyl)-amino-4-oxopyrimidine <=> 7,8-Dihydroneopterin 3'-triphosphate. Reaction R04639 (folE, CVOL_0974), as in step 4 of module M00988.
5. 7,8-Dihydroneopterin 3'-triphosphate <=> Dihydroneopterin phosphate. Reaction R04638. No gene is listed for this step.
6. Dihydroneopterin phosphate <=> 7,8-Dihydroneopterin. Reaction R04621. No gene is listed for this step.
7. 7,8-Dihydroneopterin <=> 6-(Hydroxymethyl)-7,8-dihydropterin. 7,8-Dihydroneopterin <=> Glycolaldehyde + 6-(Hydroxymethyl)-7,8-dihydropterin (R03504, EC 4.1.2.25). Catalysed by 7,8-dihydroneopterin aldolase/epimerase/oxygenase: folB (CVOL_0167).
8. 6-(Hydroxymethyl)-7,8-dihydropterin <=> 6-Hydroxymethyl-7,8-dihydropterin diphosphate. ATP + 6-(Hydroxymethyl)-7,8-dihydropterin <=> AMP + 6-Hydroxymethyl-7,8-dihydropterin diphosphate (R03503, EC 2.7.6.3). Catalysed by 2-amino-4-hydroxy-6-hydroxymethyldihydropteridine diphosphokinase: folK (CVOL_0226).
9. From the product of step 7: 6-(Hydroxymethyl)-7,8-dihydropterin <=> Dihydropteroate. 6-(Hydroxymethyl)-7,8-dihydropterin + 4-Aminobenzoate <=> Dihydropteroate + H2O (R03066, EC 2.5.1.15). Catalysed by dihydropteroate synthase: folP (CVOL_0666).
10. From the product of step 8: 6-Hydroxymethyl-7,8-dihydropterin diphosphate <=> Dihydropteroate. 6-Hydroxymethyl-7,8-dihydropterin diphosphate + 4-Aminobenzoate <=> Diphosphate + Dihydropteroate (R03067, EC 2.5.1.15). Catalysed by dihydropteroate synthase: folP.
11. Dihydropteroate <=> Dihydrofolate. ATP + Dihydropteroate + L-Glutamate <=> ADP + Orthophosphate + Dihydrofolate (R02237, EC 6.3.2.12, 6.3.2.17). Catalysed by dihydrofolate synthase / folylpolyglutamate synthase: folC (CVOL_1016).
12. Dihydrofolate <=> Tetrahydrofolate. Reaction R00936 or R00939. No gene is listed for this step.

KDO2-lipid A biosynthesis, Raetz pathway, LpxL-LpxM type (module M00060, partly present):
1. UDP-N-acetyl-alpha-D-glucosamine <=> UDP-3-O-(3-hydroxytetradecanoyl)-N-acetylglucosamine. (3R)-3-Hydroxytetradecanoyl-[acyl-carrier protein] + UDP-N-acetyl-alpha-D-glucosamine <=> Acyl-carrier protein + UDP-3-O-(3-hydroxytetradecanoyl)-N-acetylglucosamine (R04567, EC 2.3.1.129). Catalysed by UDP-N-acetylglucosamine acyltransferase: lpxA (CVOL_1387).
2. UDP-3-O-(3-hydroxytetradecanoyl)-N-acetylglucosamine <=> UDP-3-O-(3-hydroxytetradecanoyl)-D-glucosamine. UDP-3-O-(3-hydroxytetradecanoyl)-N-acetylglucosamine + H2O <=> UDP-3-O-(3-hydroxytetradecanoyl)-D-glucosamine + Acetate (R04587, EC 3.5.1.108). Catalysed by UDP-3-O-[3-hydroxymyristoyl] N-acetylglucosamine deacetylase: lpxC (CVOL_0211).
3. UDP-3-O-(3-hydroxytetradecanoyl)-D-glucosamine <=> UDP-2,3-bis(3-hydroxytetradecanoyl)glucosamine. UDP-3-O-(3-hydroxytetradecanoyl)-D-glucosamine + (3R)-3-Hydroxytetradecanoyl-[acyl-carrier protein] <=> UDP-2,3-bis(3-hydroxytetradecanoyl)glucosamine + Acyl-carrier protein (R04550, EC 2.3.1.191). Catalysed by UDP-3-O-[3-hydroxymyristoyl] glucosamine N-acyltransferase: lpxD (CVOL_0803).
4. UDP-2,3-bis(3-hydroxytetradecanoyl)glucosamine <=> Lipid X. UDP-2,3-bis(3-hydroxytetradecanoyl)glucosamine + H2O <=> UMP + Lipid X (R04549, EC 3.6.1.54). Catalysed by UDP-2,3-diacylglucosamine hydrolase: lpxH (CVOL_1354).
5. UDP-2,3-bis(3-hydroxytetradecanoyl)glucosamine + Lipid X <=> Lipid A disaccharide. UDP-2,3-bis(3-hydroxytetradecanoyl)glucosamine + Lipid X <=> UDP + Lipid A disaccharide (R04606, EC 2.4.1.182). Catalysed by lipid-A-disaccharide synthase: lpxB (CVOL_1356).
6. Lipid A disaccharide <=> 2,3,2'3'-Tetrakis(3-hydroxytetradecanoyl)-D-glucosaminyl-1,6-beta-D-glucosamine 1,4'-bisphosphate. ATP + Lipid A disaccharide <=> ADP + 2,3,2'3'-Tetrakis(3-hydroxytetradecanoyl)-D-glucosaminyl-1,6-beta-D-glucosamine 1,4'-bisphosphate (R04657, EC 2.7.1.130). Catalysed by tetraacyldisaccharide 4'-kinase: lpxK (CVOL_0872).
7. 2,3,2'3'-Tetrakis(3-hydroxytetradecanoyl)-D-glucosaminyl-1,6-beta-D-glucosamine 1,4'-bisphosphate <=> 3-Deoxy-D-manno-octulosonyl-lipid IV(A). 2,3,2'3'-Tetrakis(3-hydroxytetradecanoyl)-D-glucosaminyl-1,6-beta-D-glucosamine 1,4'-bisphosphate + CMP-3-deoxy-D-manno-octulosonate <=> 3-Deoxy-D-manno-octulosonyl-lipid IV(A) + CMP (R04658, EC 2.4.99.12). Catalysed by 3-deoxy-D-manno-octulosonic-acid transferase: kdtA (CVOL_0972).
8. 3-Deoxy-D-manno-octulosonyl-lipid IV(A) <=> KDO2-lipid IVA. 3-Deoxy-D-manno-octulosonyl-lipid IV(A) + CMP-3-deoxy-D-manno-octulosonate <=> KDO2-lipid IVA + CMP (R05074, EC 2.4.99.13). Catalysed by 3-deoxy-D-manno-octulosonic-acid transferase: kdtA.
9. KDO2-lipid IVA <=> Lauroyl-KDO2-lipid IV(A). Dodecanoyl-[acyl-carrier protein] + KDO2-lipid IVA <=> Lauroyl-KDO2-lipid IV(A) + Acyl-carrier protein (R05146, EC 2.3.1.241). Catalysed by Kdo2-lipid IVA lauroyltransferase/acyltransferase: waaM (CVOL_1225).
10. Lauroyl-KDO2-lipid IV(A) <=> KDO2-lipid A. Reaction R05075. No gene is listed for this step.

Lysine biosynthesis, succinyl-DAP pathway, aspartate => lysine (module M00016, partly present):
1. L-Aspartate <=> 4-Phospho-L-aspartate. Reaction R00480 (lysC), as in step 1 of module M00018.
2. 4-Phospho-L-aspartate <=> L-Aspartate 4-semialdehyde. Reaction R02291 (asd), as in step 2 of module M00018.
3. L-Aspartate 4-semialdehyde <=> (2S,4S)-4-Hydroxy-2,3,4,5-tetrahydrodipicolinate. L-Aspartate 4-semialdehyde + Pyruvate <=> (2S,4S)-4-Hydroxy-2,3,4,5-tetrahydrodipicolinate + H2O (R10147, EC 4.3.3.7). Catalysed by 4-hydroxy-tetrahydrodipicolinate synthase: dapA (CVOL_0620).
4. (2S,4S)-4-Hydroxy-2,3,4,5-tetrahydrodipicolinate <=> 2,3,4,5-Tetrahydrodipicolinate. 2,3,4,5-Tetrahydrodipicolinate + NAD+ + H2O <=> (2S,4S)-4-Hydroxy-2,3,4,5-tetrahydrodipicolinate + NADH + H+ (R04198, EC 1.17.1.8). Catalysed by 4-hydroxy-tetrahydrodipicolinate reductase: dapB (CVOL_1397). Alternatively: 2,3,4,5-Tetrahydrodipicolinate + NADP+ + H2O <=> (2S,4S)-4-Hydroxy-2,3,4,5-tetrahydrodipicolinate + NADPH + H+ (R04199, EC 1.17.1.8). Catalysed by 4-hydroxy-tetrahydrodipicolinate reductase: dapB.
5. 2,3,4,5-Tetrahydrodipicolinate <=> N-Succinyl-2-L-amino-6-oxoheptanedioate. Succinyl-CoA + 2,3,4,5-Tetrahydrodipicolinate + H2O <=> CoA + N-Succinyl-2-L-amino-6-oxoheptanedioate (R04365, EC 2.3.1.117). Catalysed by 2,3,4,5-tetrahydropyridine-2,6-dicarboxylate N-succinyltransferase: dapD (CVOL_0241).
6. N-Succinyl-2-L-amino-6-oxoheptanedioate <=> N-Succinyl-LL-2,6-diaminoheptanedioate. Reaction R04475. No gene is listed for this step.
7. N-Succinyl-LL-2,6-diaminoheptanedioate <=> LL-2,6-Diaminoheptanedioate. N-Succinyl-LL-2,6-diaminoheptanedioate + H2O <=> Succinate + LL-2,6-Diaminoheptanedioate (R02734, EC 3.5.1.18). Catalysed by succinyl-diaminopimelate desuccinylase: dapE (CVOL_1125).
8. LL-2,6-Diaminoheptanedioate <=> meso-2,6-Diaminoheptanedioate (R02735, EC 5.1.1.7). Catalysed by diaminopimelate epimerase: dapF (CVOL_0054).
9. meso-2,6-Diaminoheptanedioate <=> L-Lysine. meso-2,6-Diaminoheptanedioate <=> L-Lysine + CO2 (R00451, EC 4.1.1.20). Catalysed by diaminopimelate decarboxylase: lysA (CVOL_1345).

Riboflavin biosynthesis, plants and bacteria, GTP => riboflavin/FMN/FAD (module M00125, partly present):
1. GTP <=> 2,5-Diamino-6-(5-phospho-D-ribosylamino)pyrimidin-4(3H)-one. GTP + 4 H2O <=> Formate + 2,5-Diamino-6-(5-phospho-D-ribosylamino)pyrimidin-4(3H)-one + 2 Orthophosphate (R00425, EC 3.5.4.25). Catalysed by GTP cyclohydrolase II: ribA (CVOL_1102); 3,4-dihydroxy 2-butanone 4-phosphate synthase / GTP cyclohydrolase II: ribAB (CVOL_0542).
2. 2,5-Diamino-6-(5-phospho-D-ribosylamino)pyrimidin-4(3H)-one <=> 5-Amino-6-(5'-phosphoribosylamino)uracil. 2,5-Diamino-6-(5-phospho-D-ribosylamino)pyrimidin-4(3H)-one + H2O <=> 5-Amino-6-(5'-phosphoribosylamino)uracil + Ammonia (R03459, EC 3.5.4.26). Catalysed by diaminohydroxyphosphoribosylaminopyrimidine deaminase / 5-amino-6-(5-phosphoribosylamino)uracil reductase: ribD (CVOL_0221).
3. 5-Amino-6-(5'-phosphoribosylamino)uracil <=> 5-Amino-6-(5'-phospho-D-ribitylamino)uracil. 5-Amino-6-(5'-phospho-D-ribitylamino)uracil + NADP+ <=> 5-Amino-6-(5'-phosphoribosylamino)uracil + NADPH + H+ (R03458, EC 1.1.1.193). Catalysed by diaminohydroxyphosphoribosylaminopyrimidine deaminase / 5-amino-6-(5-phosphoribosylamino)uracil reductase: ribD.
4. 5-Amino-6-(5'-phospho-D-ribitylamino)uracil <=> 5-Amino-6-(1-D-ribitylamino)uracil. Reaction R07280. No gene is listed for this step.
5. New starting compound: D-Ribulose 5-phosphate <=> L-3,4-Dihydroxybutan-2-one 4-phosphate. D-Ribulose 5-phosphate <=> L-3,4-Dihydroxybutan-2-one 4-phosphate + Formate (R07281, EC 4.1.99.12). Catalysed by 3,4-dihydroxy 2-butanone 4-phosphate synthase / GTP cyclohydrolase II: ribAB.
6. 5-Amino-6-(1-D-ribitylamino)uracil + L-3,4-Dihydroxybutan-2-one 4-phosphate <=> 6,7-Dimethyl-8-(D-ribityl)lumazine. 5-Amino-6-(1-D-ribitylamino)uracil + L-3,4-Dihydroxybutan-2-one 4-phosphate <=> 6,7-Dimethyl-8-(D-ribityl)lumazine + 2 H2O + Orthophosphate (R04457, EC 2.5.1.78). Catalysed by 6,7-dimethyl-8-ribityllumazine synthase: ribH (CVOL_0475).
7. 6,7-Dimethyl-8-(D-ribityl)lumazine <=> Riboflavin. 2 6,7-Dimethyl-8-(D-ribityl)lumazine <=> Riboflavin + 5-Amino-6-(1-D-ribitylamino)uracil (R00066, EC 2.5.1.9). Catalysed by riboflavin synthase: ribE (CVOL_1073).
8. Riboflavin <=> FMN. ATP + Riboflavin <=> ADP + FMN (R00549, EC 2.7.1.26). Catalysed by riboflavin kinase / FMN adenylyltransferase: ribF (CVOL_0669).
9. FMN <=> FAD. ATP + FMN <=> Diphosphate + FAD (R00161, EC 2.7.7.2). Catalysed by riboflavin kinase / FMN adenylyltransferase: ribF.

Glycolysis (Embden-Meyerhof pathway), glucose => pyruvate (module M00001, partly present):
1. alpha-D-Glucose <=> alpha-D-Glucose 6-phosphate. Reaction R01786 or R02189 or R09085. No gene is listed for this step.
2. alpha-D-Glucose 6-phosphate <=> D-Fructose 6-phosphate (R13199, EC 5.3.1.9). Catalysed by glucose-6-phosphate isomerase: pgi (CVOL_0244).
3. D-Fructose 6-phosphate <=> D-Fructose 1,6-bisphosphate. Reaction R00756 or R05805. No gene is listed for this step.
4. D-Fructose 1,6-bisphosphate <=> Glycerone phosphate + D-Glyceraldehyde 3-phosphate. Reaction R01068 (fbaA), as in step 7 of module M00003.
5. Glycerone phosphate <=> D-Glyceraldehyde 3-phosphate. Reaction R01015 (tpiA), as in step 6 of module M00003.
6. D-Glyceraldehyde 3-phosphate <=> 3-Phospho-D-glyceroyl phosphate. Reaction R01061 (gapA), as in step 5 of module M00003.
7. 3-Phospho-D-glyceroyl phosphate <=> 3-Phospho-D-glycerate. Reaction R01512 (pgk), as in step 4 of module M00003.
8. 3-Phospho-D-glycerate <=> 2-Phospho-D-glycerate. Reaction R01518 (pgm), as in step 3 of module M00003.
9. 2-Phospho-D-glycerate <=> Phosphoenolpyruvate. Reaction R00658 (eno), as in step 2 of module M00003.
10. Phosphoenolpyruvate <=> Pyruvate. ATP + Pyruvate <=> ADP + Phosphoenolpyruvate (R00200, EC 2.7.1.40). Catalysed by pyruvate kinase: pykF (CVOL_0564), CVOL_1298.

C5 isoprenoid biosynthesis, non-mevalonate pathway (module M00096, partly present):
1. D-Glyceraldehyde 3-phosphate + Pyruvate <=> 1-Deoxy-D-xylulose 5-phosphate. Pyruvate + D-Glyceraldehyde 3-phosphate <=> 1-Deoxy-D-xylulose 5-phosphate + CO2 (R05636, EC 2.2.1.7). Catalysed by 1-deoxy-D-xylulose-5-phosphate synthase: dxs (CVOL_1338).
2. 1-Deoxy-D-xylulose 5-phosphate <=> 2-C-Methyl-D-erythritol 4-phosphate. 2-C-Methyl-D-erythritol 4-phosphate + NADP+ <=> 1-Deoxy-D-xylulose 5-phosphate + NADPH + H+ (R05688, EC 1.1.1.267). Catalysed by 1-deoxy-D-xylulose-5-phosphate reductoisomerase: dxr (CVOL_1519).
3. 2-C-Methyl-D-erythritol 4-phosphate <=> 4-(Cytidine 5'-diphospho)-2-C-methyl-D-erythritol. 2-C-Methyl-D-erythritol 4-phosphate + CTP <=> 4-(Cytidine 5'-diphospho)-2-C-methyl-D-erythritol + Diphosphate (R05633, EC 2.7.7.60). Catalysed by 2-C-methyl-D-erythritol 4-phosphate cytidylyltransferase / 2-C-methyl-D-erythritol 2,4-cyclodiphosphate synthase: ispDF (CVOL_0239).
4. 4-(Cytidine 5'-diphospho)-2-C-methyl-D-erythritol <=> 2-Phospho-4-(cytidine 5'-diphospho)-2-C-methyl-D-erythritol. 4-(Cytidine 5'-diphospho)-2-C-methyl-D-erythritol + ATP <=> 2-Phospho-4-(cytidine 5'-diphospho)-2-C-methyl-D-erythritol + ADP (R05634, EC 2.7.1.148). Catalysed by 4-diphosphocytidyl-2-C-methyl-D-erythritol kinase: ispE (CVOL_1033).
5. 2-Phospho-4-(cytidine 5'-diphospho)-2-C-methyl-D-erythritol <=> 2-C-Methyl-D-erythritol 2,4-cyclodiphosphate. 2-Phospho-4-(cytidine 5'-diphospho)-2-C-methyl-D-erythritol <=> 2-C-Methyl-D-erythritol 2,4-cyclodiphosphate + CMP (R05637, EC 4.6.1.12). Catalysed by 2-C-methyl-D-erythritol 4-phosphate cytidylyltransferase / 2-C-methyl-D-erythritol 2,4-cyclodiphosphate synthase: ispDF.
6. 2-C-Methyl-D-erythritol 2,4-cyclodiphosphate <=> 1-Hydroxy-2-methyl-2-butenyl 4-diphosphate. 2-C-Methyl-D-erythritol 2,4-cyclodiphosphate + 2 Reduced ferredoxin <=> 1-Hydroxy-2-methyl-2-butenyl 4-diphosphate + H2O + 2 Oxidized ferredoxin (R08689, EC 1.17.7.1). Catalysed by (E)-4-hydroxy-3-methylbut-2-enyl-diphosphate synthase: ispG (CVOL_1158). Alternatively: 1-Hydroxy-2-methyl-2-butenyl 4-diphosphate + H2O + Oxidized flavodoxin <=> 2-C-Methyl-D-erythritol 2,4-cyclodiphosphate + Reduced flavodoxin (R10859, EC 1.17.7.3). Catalysed by (E)-4-hydroxy-3-methylbut-2-enyl-diphosphate synthase: ispG.
7. 1-Hydroxy-2-methyl-2-butenyl 4-diphosphate <=> Isopentenyl diphosphate. 1-Hydroxy-2-methyl-2-butenyl 4-diphosphate + 2 Reduced ferredoxin + 2 H+ <=> Isopentenyl diphosphate + 2 Oxidized ferredoxin + H2O (R05884, EC 1.17.7.4). Catalysed by 4-hydroxy-3-methylbut-2-en-1-yl diphosphate reductase: ispH (CVOL_1168).
8. Isopentenyl diphosphate <=> Dimethylallyl diphosphate. Reaction R01123. No gene is listed for this step.

Pimeloyl-ACP biosynthesis, BioC-BioH pathway, malonyl-ACP => pimeloyl-ACP (module M00572, partly present):
1. Malonyl-[acyl-carrier protein] <=> Malonyl-[acp] methyl ester. S-Adenosyl-L-methionine + Malonyl-[acyl-carrier protein] <=> S-Adenosyl-L-homocysteine + Malonyl-[acp] methyl ester (R09543, EC 2.1.1.197). Catalysed by malonyl-CoA O-methyltransferase: bioC (CVOL_1372).
2. Malonyl-[acp] methyl ester <=> 3-Ketoglutaryl-[acp] methyl ester. Malonyl-[acp] methyl ester + Malonyl-[acyl-carrier protein] <=> 3-Ketoglutaryl-[acp] methyl ester + CO2 + Acyl-carrier protein (R10115, EC 2.3.1.179). Catalysed by 3-oxoacyl-[acyl-carrier-protein] synthase II: fabF.
3. 3-Ketoglutaryl-[acp] methyl ester <=> 3-Hydroxyglutaryl-[acp] methyl ester. 3-Ketoglutaryl-[acp] methyl ester + NADPH + H+ <=> 3-Hydroxyglutaryl-[acp] methyl ester + NADP+ (R10116, EC 1.1.1.100). Catalysed by 3-oxoacyl-[acyl-carrier protein] reductase: CVOL_0257, fabG (CVOL_0266), ptmA (CVOL_1209), CVOL_1302.
4. 3-Hydroxyglutaryl-[acp] methyl ester <=> Enoylglutaryl-[acp] methyl ester. 3-Hydroxyglutaryl-[acp] methyl ester <=> Enoylglutaryl-[acp] methyl ester + H2O (R10117, EC 4.2.1.59). Catalysed by 3-hydroxyacyl-[acyl-carrier-protein] dehydratase: fabZ (CVOL_1388).
5. Enoylglutaryl-[acp] methyl ester <=> Glutaryl-[acp] methyl ester. Reaction R10118. No gene is listed for this step.
6. Glutaryl-[acp] methyl ester <=> 3-Ketopimeloyl-[acp] methyl ester. Glutaryl-[acp] methyl ester + Malonyl-[acyl-carrier protein] <=> 3-Ketopimeloyl-[acp] methyl ester + CO2 + Acyl-carrier protein (R10119, EC 2.3.1.179). Catalysed by 3-oxoacyl-[acyl-carrier-protein] synthase II: fabF.
7. 3-Ketopimeloyl-[acp] methyl ester <=> 3-Hydroxypimeloyl-[acp] methyl ester. 3-Ketopimeloyl-[acp] methyl ester + NADPH + H+ <=> 3-Hydroxypimeloyl-[acp] methyl ester + NADP+ (R10120, EC 1.1.1.100). Catalysed by 3-oxoacyl-[acyl-carrier protein] reductase: CVOL_0257, fabG, ptmA, CVOL_1302.
8. 3-Hydroxypimeloyl-[acp] methyl ester <=> Enoylpimeloyl-[acp] methyl ester. 3-Hydroxypimeloyl-[acp] methyl ester <=> Enoylpimeloyl-[acp] methyl ester + H2O (R10121, EC 4.2.1.59). Catalysed by 3-hydroxyacyl-[acyl-carrier-protein] dehydratase: fabZ.
9. Enoylpimeloyl-[acp] methyl ester <=> Pimeloyl-[acyl-carrier protein] methyl ester. Reaction R10122. No gene is listed for this step.
10. Pimeloyl-[acyl-carrier protein] methyl ester <=> Pimeloyl-[acyl-carrier protein]. Pimeloyl-[acyl-carrier protein] methyl ester + H2O <=> Pimeloyl-[acyl-carrier protein] + Methanol (R09725, EC 3.1.1.85). Catalysed by pimeloyl-[acyl-carrier protein] methyl ester esterase: CVOL_1373.

Thiamine biosynthesis, prokaryotes, AIR (+ DXP/tyrosine) => TMP/TPP (module M00127, partly present):
1. Sulfur-carrier protein <=> Adenylyl-[sulfur-carrier protein]. Sulfur-carrier protein + ATP <=> Adenylyl-[sulfur-carrier protein] + Diphosphate (R07459, EC 2.7.7.73). Catalysed by sulfur carrier protein ThiS adenylyltransferase: thiF (CVOL_1123).
2. Adenylyl-[sulfur-carrier protein] <=> Thiocarboxy-[sulfur-carrier protein]. Reaction R07461. No gene is listed for this step.
3. New starting compound: L-Tyrosine <=> Iminoglycine. L-Tyrosine + S-Adenosyl-L-methionine + Reduced acceptor <=> Iminoglycine + 4-Cresol + 5'-Deoxyadenosine + L-Methionine + Acceptor (R10246, EC 4.1.99.19). Catalysed by 2-iminoacetate synthase: thiH (CVOL_1121).
4. 1-Deoxy-D-xylulose 5-phosphate + Iminoglycine + Thiocarboxy-[sulfur-carrier protein] <=> 2-[(2R,5Z)-2-Carboxy-4-methylthiazol-5(2H)-ylidene]ethyl phosphate. 1-Deoxy-D-xylulose 5-phosphate + Iminoglycine + Thiocarboxy-[sulfur-carrier protein] <=> 2-[(2R,5Z)-2-Carboxy-4-methylthiazol-5(2H)-ylidene]ethyl phosphate + Sulfur-carrier protein + 2 H2O (R10247, EC 2.8.1.10). Catalysed by thiazole synthase: thiG (CVOL_1122).
5. 2-[(2R,5Z)-2-Carboxy-4-methylthiazol-5(2H)-ylidene]ethyl phosphate <=> 2-(2-Carboxy-4-methylthiazol-5-yl)ethyl phosphate. Reaction R09977. No gene is listed for this step.
6. New starting compound: Aminoimidazole ribotide <=> 4-Amino-2-methyl-5-(phosphooxymethyl)pyrimidine. Aminoimidazole ribotide + S-Adenosyl-L-methionine <=> 4-Amino-2-methyl-5-(phosphooxymethyl)pyrimidine + 5'-Deoxyadenosine + L-Methionine + Formate + CO (R03472, EC 4.1.99.17). Catalysed by phosphomethylpyrimidine synthase: thiC (CVOL_0999).
7. 4-Amino-2-methyl-5-(phosphooxymethyl)pyrimidine <=> 4-Amino-5-hydroxymethyl-2-methylpyrimidine diphosphate. Reaction R04509 (thiD), as in step 3 of module M00899.
8. 4-Amino-5-hydroxymethyl-2-methylpyrimidine diphosphate + 2-(2-Carboxy-4-methylthiazol-5-yl)ethyl phosphate <=> Thiamin monophosphate. 4-Amino-5-hydroxymethyl-2-methylpyrimidine diphosphate + 2-(2-Carboxy-4-methylthiazol-5-yl)ethyl phosphate <=> Thiamin monophosphate + Diphosphate + CO2 (R10712, EC 2.5.1.3). Catalysed by thiamine-phosphate pyrophosphorylase: thiE, CVOL_1120.
9. Thiamin monophosphate <=> Thiamin diphosphate. ATP + Thiamin monophosphate <=> ADP + Thiamin diphosphate (R00617, EC 2.7.4.16). Catalysed by thiamine-monophosphate kinase: thiL (CVOL_0395).

De novo pyrimidine biosynthesis, glutamine (+ PRPP) => UMP (module M00051, partly present):
1. L-Glutamine <=> Carbamoyl phosphate. 2 ATP + L-Glutamine + HCO3- + H2O <=> 2 ADP + Orthophosphate + L-Glutamate + Carbamoyl phosphate (R00575, EC 6.3.5.5). Catalysed by carbamoyl-phosphate synthase large subunit: carB (CVOL_1382); carbamoyl-phosphate synthase small subunit: carA (CVOL_0362).
2. Carbamoyl phosphate <=> N-Carbamoyl-L-aspartate. Carbamoyl phosphate + L-Aspartate <=> Orthophosphate + N-Carbamoyl-L-aspartate (R01397, EC 2.1.3.2). Catalysed by aspartate carbamoyltransferase catalytic subunit: pyrB (CVOL_1027).
3. N-Carbamoyl-L-aspartate <=> (S)-Dihydroorotate. (S)-Dihydroorotate + H2O <=> N-Carbamoyl-L-aspartate (R01993, EC 3.5.2.3). Catalysed by dihydroorotase: pyrC (CVOL_0042), CVOL_1182.
4. (S)-Dihydroorotate <=> Orotate. (S)-Dihydroorotate + Quinone <=> Orotate + Hydroquinone (R01868, EC 1.3.5.2). Catalysed by dihydroorotate dehydrogenase: pyrD (CVOL_0622).
5. Orotate + 5-Phospho-alpha-D-ribose 1-diphosphate <=> Orotidine 5'-phosphate. Orotidine 5'-phosphate + Diphosphate <=> Orotate + 5-Phospho-alpha-D-ribose 1-diphosphate (R01870, EC 2.4.2.10). Catalysed by orotate phosphoribosyltransferase: pyrE (CVOL_1494).
6. Orotidine 5'-phosphate <=> UMP. Orotidine 5'-phosphate <=> UMP + CO2 (R00965, EC 4.1.1.23). Catalysed by orotidine-5'-phosphate decarboxylase: pyrF (CVOL_0477).

Citrate cycle, second carbon oxidation, 2-oxoglutarate => oxaloacetate (module M00011, partly present):
1. 2-Oxoglutarate + Enzyme N6-(lipoyl)lysine => [Dihydrolipoyllysine-residue succinyltransferase] S-succinyldihydrolipoyllysine. Reaction R00621 then R03316 or R01700. No gene is listed for this step.
2. [Dihydrolipoyllysine-residue succinyltransferase] S-succinyldihydrolipoyllysine => Succinyl-CoA + Enzyme N6-(dihydrolipoyl)lysine. Reaction R02570. No gene is listed for this step.
3. Enzyme N6-(dihydrolipoyl)lysine <=> Enzyme N6-(lipoyl)lysine. Reaction R07618. No gene is listed for this step.
* Alternative to steps 1-2: 2-Oxoglutarate <=> Succinyl-CoA. 2 Reduced ferredoxin + Succinyl-CoA + CO2 + 2 H+ <=> 2 Oxidized ferredoxin + 2-Oxoglutarate + CoA (R01197, EC 1.2.7.11, 1.2.7.3). Catalysed by 2-oxoglutarate/2-oxoacid ferredoxin oxidoreductase subunit alpha: oorA (CVOL_0808); 2-oxoglutarate/2-oxoacid ferredoxin oxidoreductase subunit beta: oorB (CVOL_0807); 2-oxoglutarate ferredoxin oxidoreductase subunit delta: oorD (CVOL_0809); 2-oxoglutarate ferredoxin oxidoreductase subunit gamma: oorC (CVOL_0806).
4. Succinyl-CoA <=> Succinate. Reaction R00405 or R00432 or R00727 or R10343. No gene is listed for this step.
5. Succinate <=> Fumarate. Quinone + Succinate <=> Hydroquinone + Fumarate (R02164, EC 1.3.5.1). Catalysed by succinate dehydrogenase flavoprotein subunit: frdA (CVOL_0328); succinate dehydrogenase cytochrome b subunit: CVOL_0393; succinate dehydrogenase iron-sulfur subunit: frdB (CVOL_0329); succinate dehydrogenase subunit C: frdC (CVOL_0327).
6. Fumarate <=> (S)-Malate. (S)-Malate <=> Fumarate + H2O (R01082, EC 4.2.1.2). Catalysed by fumarate hydratase, class II: fumC (CVOL_0414).
7. (S)-Malate <=> Oxaloacetate. (S)-Malate + NAD+ <=> Oxaloacetate + NADH + H+ (R00342, EC 1.1.1.37). Catalysed by malate dehydrogenase: mdh (CVOL_0810). Alternatively: (S)-Malate + Quinone <=> Oxaloacetate + Hydroquinone (R00361, EC 1.1.5.4). Catalysed by malate dehydrogenase (quinone): mqo (CVOL_0565).

Pyrimidine deoxyribonucleotide biosynthesis, UDP => dTTP (module M00938, partly present):
1. UDP <=> dUDP. Reaction R02018 (nrdA, nrdB), as in step 7 of module M00053.
2. dUDP <=> dUTP. Reaction R02331 (ndk), as in step 8 of module M00053.
3. dUTP <=> dUMP. Reaction R02100. No gene is listed for this step.
4. dUMP <=> dTMP. 5,10-Methylenetetrahydrofolate + dUMP + NADPH + H+ <=> Tetrahydrofolate + dTMP + NADP+ (R06613, EC 2.1.1.148). Catalysed by thymidylate synthase (FAD): thyX (CVOL_0011).
5. dTMP <=> dTDP. ATP + dTMP <=> ADP + dTDP (R02094, EC 2.7.4.9). Catalysed by dTMP kinase: tmk (CVOL_0736).
6. dTDP <=> dTTP. ATP + dTDP <=> ADP + dTTP (R02093, EC 2.7.4.6). Catalysed by nucleoside-diphosphate kinase: ndk.

Pyridoxal phosphate biosynthesis, erythrose-4P => pyridoxal-P (module M00124, partly present):
1. D-Erythrose 4-phosphate <=> 4-Phospho-D-erythronate. Reaction R01825. No gene is listed for this step.
2. 4-Phospho-D-erythronate <=> 2-Oxo-3-hydroxy-4-phosphobutanoate. Reaction R04210. No gene is listed for this step.
3. 2-Oxo-3-hydroxy-4-phosphobutanoate <=> O-Phospho-4-hydroxy-L-threonine. O-Phospho-4-hydroxy-L-threonine + 2-Oxoglutarate <=> 2-Oxo-3-hydroxy-4-phosphobutanoate + L-Glutamate (R05085, EC 2.6.1.52). Catalysed by phosphoserine aminotransferase: serC.
4. O-Phospho-4-hydroxy-L-threonine <=> 2-Amino-3-oxo-4-phosphonooxybutyrate. O-Phospho-4-hydroxy-L-threonine + NAD+ <=> 2-Amino-3-oxo-4-phosphonooxybutyrate + NADH + H+ (R05681, EC 1.1.1.262). Catalysed by 4-hydroxythreonine-4-phosphate dehydrogenase: pdxA (CVOL_0906).
